3-hydroxypropanoate cycle in an organism or community that the file does not name
Subsystem of GCA_001077535.2 (dienerlab/2026_strain_course), a genome-scale metabolic model of an organism or community that the file does not name. It holds 11 reactions and 8 genes.

- H+ + H2CO3 <-> H2O + CO2 in the cytosol. carbonate hydro-lyase (carbon-dioxide-forming) (EC 4.2.1.1), encoded by CP011968_1_2161.
- L-Malate + Succinyl-CoA <-> Succinate + Malyl-CoA in the cytosol. succinyl-CoA:malate CoA-transferase (EC 2.8.3.22, 2.8.3.20), no gene assigned.
- H+ + Succinyl-CoA + Itaconate <-> Succinate + Itaconyl-CoA in the cytosol. Succinyl-CoA:citramalate CoA-transferase (EC 2.8.3.22, 2.8.3.20), no gene assigned.
- H+ + Succinyl-CoA + Citramalate <-> Succinate + Citramalyl-CoA in the cytosol. Succinyl-CoA:citramalate CoA-transferase (EC 2.8.3.22, 2.8.3.20), no gene assigned.
- H+ + Succinyl-CoA + S-Citramalate <-> Succinate + L-Citramalyl-CoA in the cytosol. Succinyl-CoA:citramalate CoA-transferase (EC 2.8.3.22, 2.8.3.20), no gene assigned.
- NADP + CoA + 3-Oxopropanoate <-> H+ + NADPH + Malonyl-CoA in the cytosol. 3-oxopropanoate:NADP+ oxidoreductase (CoA-malonylating) (EC 1.2.1.18), encoded by CP011968_1_621.
- 3-Hydroxypropanoyl-CoA <-> H2O + Acrylyl-CoA in the cytosol. 3-Hydroxypropionyl-CoA hydro-lyase (EC 4.2.1.116), encoded by CP011968_1_1026.
- NADPH + Acrylyl-CoA -> NADP + Propionyl-CoA in the cytosol. propanoyl-CoA:NADP+ 2-oxidoreductase (EC 1.3.1.84), encoded by CP011968_1_2805.
- Acetyl-CoA + carboxybiotin -> Malonyl-CoA + BIOT in the cytosol. Acetyl-CoA carbon-dioxide ligase (EC 2.1.3.15), encoded by CP011968_1_1876 and CP011968_1_1877.
- ATP + H2CO3 + Holo-[carboxylase] -> Phosphate + H+ + ADP + Carboxybiotin-carboxyl-carrier protein in the cytosol. biotin-carboxyl-carrier-protein:carbon-dioxide ligase (ADP-forming) (EC 6.3.4.14), encoded by CP011968_1_1878 or CP011968_1_24.
- Acetyl-CoA + Carboxybiotin-carboxyl-carrier protein -> Malonyl-CoA + Holo-[carboxylase] in the cytosol. Acetyl-CoA:carbon-dioxide ligase (ADP-forming) (EC 2.1.3.15), encoded by CP011968_1_1876 and CP011968_1_1877.